One subsystem of CL_bin_14_pep (JianfengLiu1/Biohydrogen_GEMs_iMeta), a genome-scale metabolic model of an organism or community that the file does not name: 4 reactions and 7 genes.
The model file names no subsystems; reactions are grouped by the subsystem or pathway that their identifiers have in BiGG, VMH, KEGG or MetaCyc, so a group may be only a fragment of its pathway.

1. Acyl CoA dehydrogenase  2 methylbutnoyl CoA, EC 1.3.99.2
   2 2-Methylbutanoyl-CoA + O2 -> 2 Trans-2-Methylbut-2-enoyl-CoA + 2 H2O  (cytosol)
   MetaNetX MNXR95309

2. 3 hydroxyacyl CoA dehydrogenase  acetoacetyl CoA, EC 1.1.1.35
   Acetoacetyl-CoA + H+ + Nicotinamide adenine dinucleotide - reduced <-> S 3 Hydroxybutyryl CoA + Nicotinamide adenine dinucleotide  (cytosol)
   Genes: CL_bin_14_GM000630
   Rhea 30799, 30800; KEGG R01975; MetaNetX MNXR100541

3. 3 hydroxyacyl CoA dehydratase  3 hydroxybutanoyl CoA, EC 4.2.1.150, 4.2.1.17, 4.2.1.55
   S 3 Hydroxybutyryl CoA <-> Crotonoyl-CoA + H2O  (cytosol)
   Rhea 26558, 26559; KEGG R03026; MetaNetX MNXR97883

4. B-ketoacyl synthetase (n-C14:0), EC 2.3.1.41
   Acetyl-CoA + 17 H+ + 6 Malonyl CoA + 12 Nicotinamide adenine dinucleotide phosphate - reduced -> 6 CO2 + 7 Coenzyme A + 5 H2O + 12 Nicotinamide adenine dinucleotide phosphate + Tetradecanoate (n-C14:0)  (cytosol)
   Genes: (CL_bin_14_GM001275 and CL_bin_14_GM001276 and CL_bin_14_GM001278 and CL_bin_14_GM001509) or (CL_bin_14_GM001274 and CL_bin_14_GM001275 and CL_bin_14_GM001276 and CL_bin_14_GM001278 and CL_bin_14_GM001810)
   MetaNetX MNXR100917

Genes: CL_bin_14_GM000630, CL_bin_14_GM001275, CL_bin_14_GM001276, CL_bin_14_GM001278, CL_bin_14_GM001509, CL_bin_14_GM001274, CL_bin_14_GM001810

Subsystem: Lipids